cis-vaccenate biosynthesis in an organism or community that the file does not name
Subsystem of output (mishakula-group/BioEMMA_article), a genome-scale metabolic model of an organism or community that the file does not name. It holds 70 reactions and 14 genes.

- H+ + NADH + (2E)-Dodecenoyl-[acp] -> NAD + Dodecanoyl-ACP in the cytosol. Dodecanoyl-[acyl-carrier protein]:malonyl-CoA C-acyltransferase(decarboxylating, oxoacyl- and enoyl-reducing) (EC 1.3.1.9), encoded by BJKHBEAE_00184 or BJKHBEAE_00287 or BJKHBEAE_00933 or BJKHBEAE_01531 or BJKHBEAE_02911.
- H+ + Dodecanoyl-ACP + Malonyl-acyl-carrierprotein- -> CO2 + 3-oxotetradecanoyl-acp + ACP in the cytosol. dodecanoyl-[acyl-carrier-protein]:malonyl-[acyl-carrier-protein] C-acyltransferase (decarboxylating) (EC 2.3.1.179, 2.3.1.41), encoded by BJKHBEAE_00184 or BJKHBEAE_00287 or BJKHBEAE_00933 or BJKHBEAE_00981 or BJKHBEAE_01364 or BJKHBEAE_01368 or BJKHBEAE_01531.
- NADP + HMA <-> H+ + NADPH + 3-oxotetradecanoyl-acp in the cytosol. (3R)-3-Hydroxytetradecanoyl-[acyl-carrier-protein]:NADP+ oxidoreductase (EC 1.1.1.100), encoded by BJKHBEAE_00184 or BJKHBEAE_00287 or BJKHBEAE_00933 or BJKHBEAE_01366 or BJKHBEAE_01531.
- H2O + Dodecanoyl-ACP -> H+ + ACP + ddca in the cytosol. Dodecanoyl-[acyl-carrier-protein] hydrolase (EC 3.1.2.14), encoded by BJKHBEAE_02549 or BJKHBEAE_02559 or BJKHBEAE_03895.
- (R)-3-Hydroxybutanoyl-[acyl-carrier protein] -> H2O + But-2-enoyl-[acyl-carrier protein] in the cytosol. (3R)-3-Hydroxybutanoyl-[acyl-carrier-protein] hydro-lyase (EC 4.2.1.59), encoded by BJKHBEAE_00449 or BJKHBEAE_01671.
- H+ + NADH + But-2-enoyl-[acyl-carrier protein] -> NAD + Butyryl-ACP in the cytosol. Butyryl-[acyl-carrier protein]:malonyl-CoA C-acyltransferase(decarboxylating, oxoacyl- and enoyl-reducing) (EC 1.3.1.9), encoded by BJKHBEAE_00184 or BJKHBEAE_00287 or BJKHBEAE_00933 or BJKHBEAE_01531 or BJKHBEAE_02911.
- H+ + Butyryl-ACP + Malonyl-acyl-carrierprotein- -> CO2 + 3-Oxohexanoyl-[acp] + ACP in the cytosol. butyryl-[acyl-carrier protein]:malonyl-[acyl-carrier-protein] C-acyltransferase (decarboxylating) (EC 2.3.1.179, 2.3.1.41), encoded by BJKHBEAE_00184 or BJKHBEAE_00287 or BJKHBEAE_00933 or BJKHBEAE_00981 or BJKHBEAE_01364 or BJKHBEAE_01368 or BJKHBEAE_01531.
- NADP + D-3-Hydroxyhexanoyl-[acp] <-> H+ + NADPH + 3-Oxohexanoyl-[acp] in the cytosol. (3R)-3-Hydroxyhexanoyl-[acyl-carrier-protein]:NADP+ oxidoreductase (EC 1.1.1.100), encoded by BJKHBEAE_00184 or BJKHBEAE_00287 or BJKHBEAE_00933 or BJKHBEAE_01366 or BJKHBEAE_01531.
- (R)-3-Hydroxyacyl-[acyl-carrier protein] <-> H2O + But-2-enoyl-[acyl-carrier protein] in the cytosol. 3-hydroxyacyl-[acyl-carrier-protein] dehydratase (n-C4:0) (EC 4.2.1.59), encoded by BJKHBEAE_00449 or BJKHBEAE_01671.
- D-3-Hydroxyhexanoyl-[acp] <-> H2O + (2E)-Hexenoyl-[acp] in the cytosol. (3R)-3-Hydroxybutanoyl-[acyl-carrier-protein] hydro-lyase (EC 4.2.1.59), encoded by BJKHBEAE_00184 or BJKHBEAE_00287 or BJKHBEAE_00449 or BJKHBEAE_00933 or BJKHBEAE_01531 or BJKHBEAE_01671.
- H+ + NADH + (2E)-Hexenoyl-[acp] -> NAD + Hexanoyl-ACP in the cytosol. Hexanoyl-[acyl-carrier protein]:malonyl-CoA C-acyltransferase(decarboxylating, oxoacyl- and enoyl-reducing) (EC 1.3.1.9), encoded by BJKHBEAE_00184 or BJKHBEAE_00287 or BJKHBEAE_00933 or BJKHBEAE_01531 or BJKHBEAE_02911.
- H+ + Hexanoyl-ACP + Malonyl-acyl-carrierprotein- -> CO2 + 3-oxooctanoyl-acp + ACP in the cytosol. hexanoyl-[acyl-carrier protein]:malonyl-[acyl-carrier-protein] C-acyltransferase (decarboxylating) (EC 2.3.1.179, 2.3.1.41), encoded by BJKHBEAE_00184 or BJKHBEAE_00287 or BJKHBEAE_00933 or BJKHBEAE_00981 or BJKHBEAE_01364 or BJKHBEAE_01368 or BJKHBEAE_01531.
- NADP + (R)-3-Hydroxyoctanoyl-[acyl-carrier protein] <-> H+ + NADPH + 3-oxooctanoyl-acp in the cytosol. (3R)-3-Hydroxyoctanoyl-[acyl-carrier-protein]:NADP+ oxidoreductase (EC 1.1.1.100), encoded by BJKHBEAE_00184 or BJKHBEAE_00287 or BJKHBEAE_00933 or BJKHBEAE_01366 or BJKHBEAE_01531.
- R-3-hydroxypalmitoyl-acyl-carrierprotein- <-> H2O + (2E)-Hexadecenoyl-[acp] in the cytosol. (3R)-3-Hydroxypalmitoyl-[acyl-carrier-protein] hydro-lyase (EC 4.2.1.59), encoded by BJKHBEAE_00184 or BJKHBEAE_00287 or BJKHBEAE_00449 or BJKHBEAE_00933 or BJKHBEAE_01531 or BJKHBEAE_01671.
- H+ + NADH + (2E)-Hexadecenoyl-[acp] -> NAD + hexadecanoyl-acp in the cytosol. Hexadecanoyl-[acyl-carrier protein]:malonyl-CoA C-acyltransferase(decarboxylating, oxoacyl- and enoyl-reducing) (EC 1.3.1.9), encoded by BJKHBEAE_00184 or BJKHBEAE_00287 or BJKHBEAE_00933 or BJKHBEAE_01531 or BJKHBEAE_02911.
- H+ + NADH + (2E)-Hexadecenoyl-[acp] -> NAD + Palmitoyl-ACP in the cytosol. trans hexadecenoyl-[acp] reductase (EC 1.3.1.9), encoded by BJKHBEAE_02911.
- (R)-3-Hydroxyoctanoyl-[acyl-carrier protein] -> H2O + (2E)-Octenoyl-[acp] in the cytosol. (3R)-3-Hydroxybutanoyl-[acyl-carrier-protein] hydro-lyase (EC 4.2.1.59), encoded by BJKHBEAE_00184 or BJKHBEAE_00287 or BJKHBEAE_00449 or BJKHBEAE_00933 or BJKHBEAE_01531 or BJKHBEAE_01671.
- H+ + NADH + (2E)-Octenoyl-[acp] -> NAD + Octanoyl-ACP in the cytosol. Octanoyl-[acyl-carrier protein]:malonyl-CoA C-acyltransferase(decarboxylating, oxoacyl- and enoyl-reducing) (EC 1.3.1.9), encoded by BJKHBEAE_00184 or BJKHBEAE_00287 or BJKHBEAE_00933 or BJKHBEAE_01531 or BJKHBEAE_02911.
- H+ + Octanoyl-ACP + Malonyl-acyl-carrierprotein- -> CO2 + 3-oxodecanoyl-acp + ACP in the cytosol. Octanoyl-[acyl-carrier protein]:malonyl-[acyl-carrier-protein] C-acyltransferase (decarboxylating) (EC 2.3.1.179, 2.3.1.41), encoded by BJKHBEAE_00184 or BJKHBEAE_00287 or BJKHBEAE_00933 or BJKHBEAE_00981 or BJKHBEAE_01364 or BJKHBEAE_01368 or BJKHBEAE_01531.
- H+ + NADPH + 3-oxodecanoyl-acp -> NADP + (R)-3-Hydroxydecanoyl-[acyl-carrier protein] in the cytosol. (3R)-3-Hydroxydecanoyl-[acyl-carrier-protein]:NADP+ oxidoreductase (EC 1.1.1.100), encoded by BJKHBEAE_00184 or BJKHBEAE_00287 or BJKHBEAE_00933 or BJKHBEAE_01366 or BJKHBEAE_01531.
- (R)-3-Hydroxydecanoyl-[acyl-carrier protein] <-> H2O + (2E)-Decenoyl-[acp] in the cytosol. (3R)-3-Hydroxybutanoyl-[acyl-carrier-protein] hydro-lyase (EC 4.2.1.59), encoded by BJKHBEAE_00184 or BJKHBEAE_00287 or BJKHBEAE_00449 or BJKHBEAE_00933 or BJKHBEAE_01531 or BJKHBEAE_01671.
- H+ + NADH + (2E)-Decenoyl-[acp] -> NAD + Decanoyl-ACP in the cytosol. Decanoyl-[acyl-carrier protein]:malonyl-CoA C-acyltransferase(decarboxylating, oxoacyl- and enoyl-reducing) (EC 1.3.1.9), encoded by BJKHBEAE_00184 or BJKHBEAE_00287 or BJKHBEAE_00933 or BJKHBEAE_01531 or BJKHBEAE_02911.
- H+ + Decanoyl-ACP + Malonyl-acyl-carrierprotein- -> CO2 + 3-oxododecanoyl-acp + ACP in the cytosol. Decanoyl-[acyl-carrier protein]:malonyl-[acyl-carrier-protein] C-acyltransferase (decarboxylating) (EC 2.3.1.179, 2.3.1.41), encoded by BJKHBEAE_00184 or BJKHBEAE_00287 or BJKHBEAE_00933 or BJKHBEAE_00981 or BJKHBEAE_01364 or BJKHBEAE_01368 or BJKHBEAE_01531.
- NADP + D-3-Hydroxydodecanoyl-[acp] <-> H+ + NADPH + 3-oxododecanoyl-acp in the cytosol. (3R)-3-Hydroxydodecanoyl-[acyl-carrier-protein]:NADP+ oxidoreductase (EC 1.1.1.100), encoded by BJKHBEAE_00184 or BJKHBEAE_00287 or BJKHBEAE_00933 or BJKHBEAE_01366 or BJKHBEAE_01531.
- H2O + Decanoyl-ACP -> H+ + ACP + Decanoate in the cytosol. fatty-acyl-ACP hydrolase (EC 3.1.2.14), encoded by BJKHBEAE_02559.
- H2O + Octanoyl-ACP -> H+ + ACP + octanoate in the cytosol. fatty-acyl-ACP hydrolase (EC 3.1.2.14), encoded by BJKHBEAE_02559.
- HMA <-> H2O + (2E)-Tetradecenoyl-[acp] in the cytosol. (3R)-3-Hydroxypalmitoyl-[acyl-carrier-protein] hydro-lyase (EC 4.2.1.59), encoded by BJKHBEAE_00184 or BJKHBEAE_00287 or BJKHBEAE_00449 or BJKHBEAE_00933 or BJKHBEAE_01531 or BJKHBEAE_01671.
- H+ + NADH + (2E)-Tetradecenoyl-[acp] -> NAD + Myristoyl-ACP in the cytosol. Tetradecanoyl-[acyl-carrier protein]:malonyl-CoA C-acyltransferase(decarboxylating, oxoacyl- and enoyl-reducing) (EC 1.3.1.9), encoded by BJKHBEAE_00184 or BJKHBEAE_00287 or BJKHBEAE_00933 or BJKHBEAE_01531 or BJKHBEAE_02911.
- H+ + Myristoyl-ACP + Malonyl-acyl-carrierprotein- -> CO2 + 3-oxohexadecanoyl-acp + ACP in the cytosol. Tetradecanoyl-[acyl-carrier protein]:malonyl-[acyl-carrier-protein] C-acyltransferase (decarboxylating) (EC 2.3.1.179, 2.3.1.41), encoded by BJKHBEAE_00184 or BJKHBEAE_00287 or BJKHBEAE_00933 or BJKHBEAE_00981 or BJKHBEAE_01364 or BJKHBEAE_01368 or BJKHBEAE_01531.
- NADP + R-3-hydroxypalmitoyl-acyl-carrierprotein- <-> H+ + NADPH + 3-oxohexadecanoyl-acp in the cytosol. (3R)-3-Hydroxypalmitoyl-[acyl-carrier-protein]:NADP+ oxidoreductase (EC 1.1.1.100), encoded by BJKHBEAE_00184 or BJKHBEAE_00287 or BJKHBEAE_00933 or BJKHBEAE_01366 or BJKHBEAE_01531.
- H2O + Myristoyl-ACP -> H+ + ACP + Myristic acid in the cytosol. fatty-acyl-ACP hydrolase (EC 3.1.2.14), encoded by BJKHBEAE_02559.
- NADP + (R)-3-Hydroxybutanoyl-[acyl-carrier protein] <-> H+ + NADPH + Acetoacetyl-ACP in the cytosol. (3R)-3-Hydroxybutanoyl-[acyl-carrier protein]:NADP+ oxidoreductase (EC 1.1.1.100), encoded by BJKHBEAE_00184 or BJKHBEAE_00287 or BJKHBEAE_00933 or BJKHBEAE_01366 or BJKHBEAE_01531.
- H+ + Malonyl-acyl-carrierprotein- + Acetyl-ACP -> CO2 + Acetoacetyl-ACP + ACP in the cytosol. Acyl-[acyl-carrier-protein]:malonyl-[acyl-carrier-protein] C-acyltransferase (decarboxylating) (EC 2.3.1.179, 2.3.1.41), encoded by BJKHBEAE_00184 or BJKHBEAE_00287 or BJKHBEAE_00933 or BJKHBEAE_00981 or BJKHBEAE_01364 or BJKHBEAE_01368 or BJKHBEAE_01531.
- H+ + NADPH + 4-methyl-3-oxo-hexanoyl-ACP <-> NADP + 4-methyl-3-hydroxy-hexanoyl-ACP in the cytosol. 4-methyl-3-oxo-hexanoyl-ACP:NADP+ oxidoreductase (EC 1.1.1.100), encoded by BJKHBEAE_01366.
- H+ + NADPH + 6-methyl-3-oxo-octanoyl-ACP <-> NADP + 6-methyl-3-hydroxy-octanoyl-ACP in the cytosol. 6-methyl-3-oxo-octanoyl-ACP:NADP+ oxidoreductase (EC 1.1.1.100), encoded by BJKHBEAE_01366.
- H+ + NADPH + 8-methyl-3-oxo-decanoyl-ACP <-> NADP + 8-methyl-3-hydroxy-decanoyl-ACP in the cytosol. 8-methyl-3-oxo-decanoyl-ACP:NADP+ oxidoreductase (EC 1.1.1.100), encoded by BJKHBEAE_01366.
- H+ + NADPH + 10-methyl-3-oxo-dodecanoyl-ACP <-> NADP + 10-methyl-3-hydroxy-dodecanoyl-ACP in the cytosol. 10-methyl-3-oxo-dodecanoyl-ACP:NADP+ oxidoreductase (EC 1.1.1.100), encoded by BJKHBEAE_01366.
- H+ + NADPH + 12-methyl-3-oxo-tetra-decanoyl-ACP <-> NADP + 12-methyl-3-hydroxy-tetra-decanoyl-ACP in the cytosol. 12-methyl-3-oxo-tetra-decanoyl-ACP:NADP+ oxidoreductase (EC 1.1.1.100), encoded by BJKHBEAE_01366.
- H+ + NADPH + 14-methyl-3-oxo-hexa-decanoyl-ACP <-> NADP + 14-methyl-3-hydroxy-hexa-decanoyl-ACP in the cytosol. 14-methyl-3-oxo-hexa-decanoyl-ACP:NADP+ oxidoreductase (EC 1.1.1.100), encoded by BJKHBEAE_01366.
- H+ + NADPH + 5-methyl-3-oxo-hexanoyl-ACP <-> NADP + 5-methyl-3-hydroxy-hexanoyl-ACP in the cytosol. 5-methyl-3-oxo-hexanoyl-ACP:NADP+ oxidoreductase (EC 1.1.1.100), encoded by BJKHBEAE_01366.
- H+ + NADPH + 7-methyl-3-oxo-octanoyl-ACP <-> NADP + 7-methyl-3-hydroxy-octanoyl-ACP in the cytosol. 7-methyl-3-oxo-octanoyl-ACP:NADP+ oxidoreductase (EC 1.1.1.100), encoded by BJKHBEAE_01366.
- H+ + NADPH + 9-methyl-3-oxo-decanoyl-ACP <-> NADP + 9-methyl-3-hydroxy-decanoyl-ACP in the cytosol. 9-methyl-3-oxo-decanoyl-ACP:NADP+ oxidoreductase (EC 1.1.1.100), encoded by BJKHBEAE_01366.
- H+ + NADPH + 11-methyl-3-oxo-dodecanoyl-ACP <-> NADP + 11-methyl-3-hydroxy-dodecanoyl-ACP in the cytosol. 11-methyl-3-oxo-dodecanoyl-ACP:NADP+ oxidoreductase (EC 1.1.1.100), encoded by BJKHBEAE_01366.
- H+ + NADPH + 13-methyl-3-oxo-tetra-decanoyl-ACP <-> NADP + 13-methyl-3-hydroxy-tetra-decanoyl-ACP in the cytosol. 13-methyl-3-oxo-tetra-decanoyl-ACP:NADP+ oxidoreductase (EC 1.1.1.100), encoded by BJKHBEAE_01366.
- H+ + NADPH + 15-methyl-3-oxo-hexa-decanoyl-ACP <-> NADP + 15-methyl-3-hydroxy-hexa-decanoyl-ACP in the cytosol. 15-methyl-3-oxo-hexa-decanoyl-ACP:NADP+ oxidoreductase (EC 1.1.1.100), encoded by BJKHBEAE_01366.
- H+ + NADPH + 4-methyl-3-oxo-pentanoyl-ACP <-> NADP + 4-methyl-3-hydroxy-pentanoyl-ACP in the cytosol. 4-methyl-3-oxo-pentanoyl-ACP:NADP+ oxidoreductase (EC 1.1.1.100), encoded by BJKHBEAE_01366.
- H+ + NADPH + 6-methyl-3-oxo-heptanoyl-ACP <-> NADP + 6-methyl-3-hydroxy-heptanoyl-ACP in the cytosol. 6-methyl-3-oxo-heptanoyl-ACP:NADP+ oxidoreductase (EC 1.1.1.100), encoded by BJKHBEAE_01366.
- H+ + NADPH + 8-methyl-3-oxo-nonanoyl-ACP <-> NADP + 8-methyl-3-hydroxy-nonanoyl-ACP in the cytosol. 8-methyl-3-oxo-nonanoyl-ACP:NADP+ oxidoreductase (EC 1.1.1.100), encoded by BJKHBEAE_01366.
- H+ + NADPH + 10-methyl-3-oxo-undecanoyl-ACP <-> NADP + 10-methyl-3-hydroxy-undecanoyl-ACP in the cytosol. 10-methyl-3-oxo-undecanoyl-ACP:NADP+ oxidoreductase (EC 1.1.1.100), encoded by BJKHBEAE_01366.
- H+ + NADPH + 12-methyl-3-oxo-tridecanoyl-ACP <-> NADP + 12-methyl-3-hydroxy-tridecanoyl-ACP in the cytosol. 12-methyl-3-oxo-tridecanoyl-ACP:NADP+ oxidoreductase (EC 1.1.1.100), encoded by BJKHBEAE_01366.
- H+ + NADPH + 14-methyl-3-oxo-pentadecanoyl-ACP <-> NADP + 14-methyl-3-hydroxy-pentadecanoyl-ACP in the cytosol. 14-methyl-3-oxo-pentadecanoyl-ACP:NADP+ oxidoreductase (EC 1.1.1.100), encoded by BJKHBEAE_01366.
- H+ + NADPH + 3-Oxooctodecanoyl-ACP <-> NADP + 3-Hydroxyoctodecanoyl-ACP in the cytosol. 3-Hydroxyoctodecanoyl-ACP:NADP+ oxidoreductase (EC 1.1.1.100), encoded by BJKHBEAE_01366.
- H+ + NADH + trans-2,3-Dehydroacyl-[acyl-carrier protein] -> NAD + Acyl-[acyl-carrier protein] in the cytosol. acyl-[acyl-carrier-protein]:NAD+ oxidoreductase (EC 1.3.1.9), encoded by BJKHBEAE_02911.
- R-3-hydroxypalmitoyl-acyl-carrierprotein- <-> H2O + 2-Hexadecenoyl-[acyl-carrier protein] in the cytosol. (3R)-3-Hydroxypalmitoyl-[acyl-carrier protein] hydro-lyase (EC 4.2.1.59), encoded by BJKHBEAE_00449 or BJKHBEAE_01671.
- H+ + NADH + (2E)-Octadecenoyl-[acp] -> NAD + Stearoyl-[acyl-carrier protein] in the cytosol. rxn07579 (EC 1.3.1.9), encoded by BJKHBEAE_02911.
- H+ + NADPH + 3-oxo-cis-dodec-5-enoyl-[acyl-carrier protein] <-> NADP + (R)-3-hydroxy-cis-dodec-5-enoyl-[acyl-carrier protein] in the cytosol. 3-oxoacyl-[acyl-carrier-protein] reductase (n-C12:1) (EC 1.1.1.100), encoded by BJKHBEAE_01366.
- (R)-3-hydroxy-cis-dodec-5-enoyl-[acyl-carrier protein] -> H2O + trans-3-cis-5-dodecenoyl-[acyl-carrier protein] in the cytosol. 3-hydroxyacyl-[acyl-carrier-protein] dehydratase (n-C12:1) (EC 4.2.1.59), encoded by BJKHBEAE_00449 or BJKHBEAE_01671.
- H+ + NADH + trans-3-cis-5-dodecenoyl-[acyl-carrier protein] <-> NAD + cis-dodec-5-enoyl-[acyl-carrier protein] in the cytosol. enoyl-[acyl-carrier-protein] reductase (NADH) (n-C12:1) (EC 1.3.1.9), encoded by BJKHBEAE_02911.
- H+ + NADPH + 3-oxo-cis-myristol-7-eoyl-[acyl-carrier protein] <-> NADP + (R)-3-hydroxy-cis-myristol-7-eoyl-[acyl-carrier protein] in the cytosol. 3-oxoacyl-[acyl-carrier-protein] reductase (n-C14:1) (EC 1.1.1.100), encoded by BJKHBEAE_01366.
- (R)-3-hydroxy-cis-myristol-7-eoyl-[acyl-carrier protein] -> H2O + trans-3-cis-7-myristoleoyl-[acyl-carrier protein] in the cytosol. 3-hydroxyacyl-[acyl-carrier-protein] dehydratase (n-C14:1) (EC 4.2.1.59), encoded by BJKHBEAE_00449 or BJKHBEAE_01671.
- H+ + NADH + trans-3-cis-7-myristoleoyl-[acyl-carrier protein] <-> NAD + Tetradecenoyl-ACP in the cytosol. enoyl-[acyl-carrier-protein] reductase (NADH) (n-C14:1) (EC 1.3.1.9), encoded by BJKHBEAE_02911.
- H+ + NADPH + 3-oxo-cis-palm-9-eoyl-[acyl-carrier protein] <-> NADP + (R)-3-hydroxy-cis-palm-9-eoyl-[acyl-carrier protein] in the cytosol. 3-oxoacyl-[acyl-carrier-protein] reductase (n-C16:1) (EC 1.1.1.100), encoded by BJKHBEAE_01366.
- (R)-3-hydroxy-cis-palm-9-eoyl-[acyl-carrier protein] -> H2O + trans-3-cis-9-palmitoleoyl-[acyl-carrier protein] in the cytosol. 3-hydroxyacyl-[acyl-carrier-protein] dehydratase (n-C16:1) (EC 4.2.1.59), encoded by BJKHBEAE_00449 or BJKHBEAE_01671.
- H+ + NADH + trans-3-cis-9-palmitoleoyl-[acyl-carrier protein] <-> NAD + Hexadecenoyl-ACP in the cytosol. enoyl-[acyl-carrier-protein] reductase (NADH) (n-C16:1) (EC 1.3.1.9), encoded by BJKHBEAE_02911.
- H+ + NADPH + 3-Oxooctadecanoyl-[acyl-carrier protein] <-> NADP + R-3-Hydroxyoctadecanoyl-acyl-carrierprotein- in the cytosol. 3-oxoacyl-[acyl-carrier-protein] reductase (n-C18:0) (EC 1.1.1.100), encoded by BJKHBEAE_01366.
- R-3-Hydroxyoctadecanoyl-acyl-carrierprotein- -> H2O + trans-octadec-2-enoyl-[acyl-carrier protein] in the cytosol. 3-hydroxyacyl-[acyl-carrier-protein] dehydratase (n-C18:0) (EC 4.2.1.59), encoded by BJKHBEAE_00449 or BJKHBEAE_01671.
- H+ + NADPH + 3-oxo-cis-vacc-11-enoyl-[acyl-carrier protein] <-> NADP + (R)-3-hydroxy-cis-vacc-11-enoyl-[acyl-carrier protein] in the cytosol. 3-oxoacyl-[acyl-carrier-protein] reductase (n-C18:1) (EC 1.1.1.100), encoded by BJKHBEAE_01366.
- (R)-3-hydroxy-cis-vacc-11-enoyl-[acyl-carrier protein] -> H2O + trans-3-cis-11-vacceoyl-[acyl-carrier protein] in the cytosol. 3-hydroxyacyl-[acyl-carrier-protein] dehydratase (n-C18:1) (EC 4.2.1.59), encoded by BJKHBEAE_00449 or BJKHBEAE_01671.
- H+ + NADH + trans-3-cis-11-vacceoyl-[acyl-carrier protein] <-> NAD + Octadecenoyl-ACP in the cytosol. enoyl-[acyl-carrier-protein] reductase (NADH) (n-C18:1) (EC 1.3.1.9), encoded by BJKHBEAE_02911.
- H2O + Octadecanoyl-ACP -> H+ + ACP + ocdca in the cytosol. fatty-acyl-ACP hydrolase (EC 3.1.2.14), encoded by BJKHBEAE_02559.

Genes: BJKHBEAE_00184, BJKHBEAE_00287, BJKHBEAE_00933, BJKHBEAE_01531, BJKHBEAE_02911, BJKHBEAE_00449, BJKHBEAE_01671, BJKHBEAE_01366, BJKHBEAE_00981, BJKHBEAE_01364, BJKHBEAE_01368, BJKHBEAE_02549, BJKHBEAE_02559, BJKHBEAE_03895